A KEGG organism pathway
Organism: Corynebacterium afermentans subsp. lipophilum (Prokaryotes > Bacteria > Actinomycetota > Corynebacterium)
Projected from a reference pathway through KEGG orthologs, so not all of it need apply to this organism.

[Reaction sequence 1]
Step 1: Pyruvate => (S)-2-Acetolactate. (S)-2-Acetolactate + CO2 <=> 2 Pyruvate (R00226, EC 2.2.1.6). Catalysed by acetolactate synthase I/II/III large subunit: ilvB (CAFEL_04845); acetolactate synthase I/III small subunit: ilvH (CAFEL_04850).
Step 2: (S)-2-Acetolactate <=> 3-Hydroxy-3-methyl-2-oxobutanoic acid (R05071, EC 1.1.1.86). Catalysed by ketol-acid reductoisomerase: ilvC (CAFEL_04855).
Step 3: 3-Hydroxy-3-methyl-2-oxobutanoic acid => (R)-2,3-Dihydroxy-3-methylbutanoate. (R)-2,3-Dihydroxy-3-methylbutanoate + NADP+ <=> 3-Hydroxy-3-methyl-2-oxobutanoic acid + NADPH + H+ (R04440, EC 1.1.1.86). Catalysed by ketol-acid reductoisomerase: ilvC.
- Alternative to steps 2-3: (S)-2-Acetolactate => (R)-2,3-Dihydroxy-3-methylbutanoate. (R)-2,3-Dihydroxy-3-methylbutanoate + NADP+ <=> (S)-2-Acetolactate + NADPH + H+ (R04439, EC 1.1.1.86). Catalysed by ketol-acid reductoisomerase: ilvC.
Step 4: (R)-2,3-Dihydroxy-3-methylbutanoate => 3-Methyl-2-oxobutanoic acid. (R)-2,3-Dihydroxy-3-methylbutanoate <=> 3-Methyl-2-oxobutanoic acid + H2O (R04441, EC 4.2.1.9). Catalysed by dihydroxy-acid dehydratase: ilvD (CAFEL_04835).
Step 5: 3-Methyl-2-oxobutanoic acid <=> L-Valine. L-Valine + 2-Oxoglutarate <=> 3-Methyl-2-oxobutanoic acid + L-Glutamate (R01214, EC 2.6.1.42). Catalysed by branched-chain amino acid aminotransferase: ilvE (CAFEL_07590).
Step 6: New starting compound: 2-Oxobutanoate => (S)-2-Aceto-2-hydroxybutanoate. Pyruvate + 2-Oxobutanoate <=> (S)-2-Aceto-2-hydroxybutanoate + CO2 (R08648, EC 2.2.1.6). Catalysed by acetolactate synthase I/II/III large subunit: ilvB; acetolactate synthase I/III small subunit: ilvH.
Step 7: (S)-2-Aceto-2-hydroxybutanoate <=> (R)-3-Hydroxy-3-methyl-2-oxopentanoate (R05069, EC 1.1.1.86). Catalysed by ketol-acid reductoisomerase: ilvC.
Step 8: (R)-3-Hydroxy-3-methyl-2-oxopentanoate => (R)-2,3-Dihydroxy-3-methylpentanoate. (R)-2,3-Dihydroxy-3-methylpentanoate + NADP+ <=> (R)-3-Hydroxy-3-methyl-2-oxopentanoate + NADPH + H+ (R05068, EC 1.1.1.86). Catalysed by ketol-acid reductoisomerase: ilvC.
Step 9: (R)-2,3-Dihydroxy-3-methylpentanoate => (S)-3-Methyl-2-oxopentanoic acid. (R)-2,3-Dihydroxy-3-methylpentanoate <=> (S)-3-Methyl-2-oxopentanoic acid + H2O (R05070, EC 4.2.1.9). Catalysed by dihydroxy-acid dehydratase: ilvD.
Step 10: (S)-3-Methyl-2-oxopentanoic acid <=> L-Isoleucine. L-Isoleucine + 2-Oxoglutarate <=> (S)-3-Methyl-2-oxopentanoic acid + L-Glutamate (R02199, EC 2.6.1.42). Catalysed by branched-chain amino acid aminotransferase: ilvE.

[Reaction sequence 2]
Step 1: L-Aspartate => 4-Phospho-L-aspartate. ATP + L-Aspartate <=> ADP + 4-Phospho-L-aspartate (R00480, EC 2.7.2.4). Catalysed by aspartate kinase: lysC (CAFEL_00670).
Step 2: 4-Phospho-L-aspartate => L-Aspartate 4-semialdehyde. L-Aspartate 4-semialdehyde + Orthophosphate + NADP+ <=> 4-Phospho-L-aspartate + NADPH + H+ (R02291, EC 1.2.1.11). Catalysed by aspartate-semialdehyde dehydrogenase: asd (CAFEL_00675).
Step 3: L-Aspartate 4-semialdehyde => (2S,4S)-4-Hydroxy-2,3,4,5-tetrahydrodipicolinate. L-Aspartate 4-semialdehyde + Pyruvate <=> (2S,4S)-4-Hydroxy-2,3,4,5-tetrahydrodipicolinate + H2O (R10147, EC 4.3.3.7). Catalysed by 4-hydroxy-tetrahydrodipicolinate synthase: dapA (CAFEL_06735).
Step 4: (2S,4S)-4-Hydroxy-2,3,4,5-tetrahydrodipicolinate => 2,3,4,5-Tetrahydrodipicolinate. 2,3,4,5-Tetrahydrodipicolinate + NAD+ + H2O <=> (2S,4S)-4-Hydroxy-2,3,4,5-tetrahydrodipicolinate + NADH + H+ (R04198, EC 1.17.1.8). Catalysed by 4-hydroxy-tetrahydrodipicolinate reductase: dapB (CAFEL_06745). Alternatively: 2,3,4,5-Tetrahydrodipicolinate + NADP+ + H2O <=> (2S,4S)-4-Hydroxy-2,3,4,5-tetrahydrodipicolinate + NADPH + H+ (R04199, EC 1.17.1.8). Catalysed by 4-hydroxy-tetrahydrodipicolinate reductase: dapB.
Step 5: 2,3,4,5-Tetrahydrodipicolinate => N-Succinyl-2-L-amino-6-oxoheptanedioate. Succinyl-CoA + 2,3,4,5-Tetrahydrodipicolinate + H2O <=> CoA + N-Succinyl-2-L-amino-6-oxoheptanedioate (R04365, EC 2.3.1.117). Catalysed by 2,3,4,5-tetrahydropyridine-2,6-dicarboxylate N-succinyltransferase: dapD1 (CAFEL_04240), dapD2 (CAFEL_04255).
Step 6: N-Succinyl-2-L-amino-6-oxoheptanedioate => N-Succinyl-LL-2,6-diaminoheptanedioate. N-Succinyl-LL-2,6-diaminoheptanedioate + 2-Oxoglutarate <=> N-Succinyl-2-L-amino-6-oxoheptanedioate + L-Glutamate (R04475, EC 2.6.1.17). Catalysed by acetylornithine/N-succinyldiaminopimelate aminotransferase: argD (CAFEL_05260).
Step 7: N-Succinyl-LL-2,6-diaminoheptanedioate => LL-2,6-Diaminoheptanedioate. N-Succinyl-LL-2,6-diaminoheptanedioate + H2O <=> Succinate + LL-2,6-Diaminoheptanedioate (R02734, EC 3.5.1.18). Catalysed by succinyl-diaminopimelate desuccinylase: dapE2 (CAFEL_04260).
Step 8: LL-2,6-Diaminoheptanedioate <=> meso-2,6-Diaminoheptanedioate (R02735, EC 5.1.1.7). Catalysed by diaminopimelate epimerase: dapF (CAFEL_06600).
Step 9: meso-2,6-Diaminoheptanedioate => L-Lysine. meso-2,6-Diaminoheptanedioate <=> L-Lysine + CO2 (R00451, EC 4.1.1.20). Catalysed by diaminopimelate decarboxylase: lysA (CAFEL_04540).

[Reaction sequence 3 (genes listed for only part of it)]
Step 1: L-Aspartate => 4-Phospho-L-aspartate. Reaction R00480 (lysC), as in step 1 of reaction sequence 2.
Step 2: 4-Phospho-L-aspartate => L-Aspartate 4-semialdehyde. Reaction R02291 (asd), as in step 2 of reaction sequence 2.
Step 3: L-Aspartate 4-semialdehyde => L-Homoserine. L-Homoserine + NAD+ <=> L-Aspartate 4-semialdehyde + NADH + H+ (R01773, EC 1.1.1.3). Catalysed by homoserine dehydrogenase: hom (CAFEL_04545). Alternatively: L-Homoserine + NADP+ <=> L-Aspartate 4-semialdehyde + NADPH + H+ (R01775, EC 1.1.1.3). Catalysed by homoserine dehydrogenase: hom.
Step 4: L-Homoserine => O-Succinyl-L-homoserine. Succinyl-CoA + L-Homoserine <=> CoA + O-Succinyl-L-homoserine (R01777, EC 2.3.1.46). Catalysed by homoserine O-acetyltransferase/O-succinyltransferase: metX (CAFEL_02225).
Step 5: O-Succinyl-L-homoserine => L-Cystathionine. O-Succinyl-L-homoserine + L-Cysteine <=> L-Cystathionine + Succinate (R03260, EC 2.5.1.48). Catalysed by cystathionine gamma-synthase: metB (CAFEL_08635).
Step 6: From the product of step 3: L-Homoserine => O-Phospho-L-homoserine. ATP + L-Homoserine <=> ADP + O-Phospho-L-homoserine (R01771, EC 2.7.1.39). Catalysed by homoserine kinase: thrB (CAFEL_04550).
Step 7: O-Phospho-L-homoserine => L-Cystathionine. Reaction R13363. No gene is listed for this step.
Step 8: L-Cystathionine => L-Homocysteine. L-Cystathionine + H2O <=> L-Homocysteine + Ammonia + Pyruvate (R01286, EC 4.4.1.13). Catalysed by cysteine-S-conjugate beta-lyase: patB (CAFEL_08275).
Step 9: L-Homocysteine => L-Methionine. 5-Methyltetrahydropteroyltri-L-glutamate + L-Homocysteine <=> Tetrahydropteroyltri-L-glutamate + L-Methionine (R04405, EC 2.1.1.14). Catalysed by 5-methyltetrahydropteroyltriglutamate--homocysteine methyltransferase: metE (CAFEL_00140).

[Reaction sequence 4]
Step 1: Chorismate => Anthranilate. Chorismate + Ammonia <=> Anthranilate + Pyruvate + H2O (R00985, EC 4.1.3.27). Catalysed by anthranilate synthase component I: trpE (CAFEL_11015); anthranilate synthase component II: phnB (CAFEL_11020). Alternatively: Chorismate + L-Glutamine <=> Anthranilate + Pyruvate + L-Glutamate (R00986, EC 4.1.3.27). Catalysed by anthranilate synthase component I: trpE; anthranilate synthase component II: phnB.
Step 2: Anthranilate => N-(5-Phospho-D-ribosyl)anthranilate. N-(5-Phospho-D-ribosyl)anthranilate + Diphosphate <=> Anthranilate + 5-Phospho-alpha-D-ribose 1-diphosphate (R01073, EC 2.4.2.18). Catalysed by anthranilate phosphoribosyltransferase: trpD (CAFEL_11025).
Step 3: N-(5-Phospho-D-ribosyl)anthranilate <=> 1-(2-Carboxyphenylamino)-1-deoxy-D-ribulose 5-phosphate (R03509, EC 5.3.1.24). Catalysed by indole-3-glycerol phosphate synthase / phosphoribosylanthranilate isomerase: trpC2 (CAFEL_11030).
Step 4: 1-(2-Carboxyphenylamino)-1-deoxy-D-ribulose 5-phosphate => Indoleglycerol phosphate. 1-(2-Carboxyphenylamino)-1-deoxy-D-ribulose 5-phosphate <=> Indoleglycerol phosphate + CO2 + H2O (R03508, EC 4.1.1.48). Catalysed by indole-3-glycerol phosphate synthase: trpC1 (CAFEL_07200); indole-3-glycerol phosphate synthase / phosphoribosylanthranilate isomerase: trpC2.
Step 5: Indoleglycerol phosphate => L-Tryptophan. L-Serine + Indoleglycerol phosphate <=> L-Tryptophan + D-Glyceraldehyde 3-phosphate + H2O (R02722, EC 4.2.1.20). Catalysed by tryptophan synthase alpha chain: trpA (CAFEL_11040); tryptophan synthase beta chain: trpB (CAFEL_11035).

[Reaction sequence 5]
Step 1: Glycerone phosphate <=> D-Glyceraldehyde 3-phosphate. D-Glyceraldehyde 3-phosphate <=> Glycerone phosphate (R01015, EC 5.3.1.1). Catalysed by triosephosphate isomerase (TIM): tpiA (CAFEL_05960).
Step 2: D-Glyceraldehyde 3-phosphate <=> 3-Phospho-D-glyceroyl phosphate. D-Glyceraldehyde 3-phosphate + Orthophosphate + NAD+ <=> 3-Phospho-D-glyceroyl phosphate + NADH + H+ (R01061, EC 1.2.1.12). Catalysed by glyceraldehyde 3-phosphate dehydrogenase (phosphorylating): gap1 (CAFEL_03540), gap2 (CAFEL_05970).
Step 3: 3-Phospho-D-glyceroyl phosphate <=> 3-Phospho-D-glycerate. ATP + 3-Phospho-D-glycerate <=> ADP + 3-Phospho-D-glyceroyl phosphate (R01512, EC 2.7.2.3). Catalysed by phosphoglycerate kinase: pgk (CAFEL_05965).
Step 4: 3-Phospho-D-glycerate <=> 2-Phospho-D-glycerate. 2-Phospho-D-glycerate <=> 3-Phospho-D-glycerate (R01518, EC 5.4.2.11). Catalysed by 2,3-bisphosphoglycerate-dependent phosphoglycerate mutase: gpmA (CAFEL_01090).
Step 5: 2-Phospho-D-glycerate <=> Phosphoenolpyruvate. 2-Phospho-D-glycerate <=> Phosphoenolpyruvate + H2O (R00658, EC 4.2.1.11). Catalysed by enolase 1/2/3: eno (CAFEL_08045).
Step 6: Phosphoenolpyruvate => Pyruvate. ATP + Pyruvate <=> ADP + Phosphoenolpyruvate (R00200, EC 2.7.1.40). Catalysed by pyruvate kinase: pyk (CAFEL_07190).

[Reaction sequence 6]
Step 1: L-Glutamate => N-Acetyl-L-glutamate. Acetyl-CoA + L-Glutamate <=> CoA + N-Acetyl-L-glutamate (R00259, EC 2.3.1.1). Catalysed by glutamate N-acetyltransferase / amino-acid N-acetyltransferase: argJ (CAFEL_05250); N-acetylglutamate synthase: CAFEL_09635.
Step 2: N-Acetyl-L-glutamate => N-Acetyl-L-glutamate 5-phosphate. ATP + N-Acetyl-L-glutamate <=> ADP + N-Acetyl-L-glutamate 5-phosphate (R02649, EC 2.7.2.8). Catalysed by acetylglutamate kinase: argB (CAFEL_05255).
Step 3: N-Acetyl-L-glutamate 5-phosphate => N-Acetyl-L-glutamate 5-semialdehyde. N-Acetyl-L-glutamate 5-semialdehyde + Orthophosphate + NADP+ <=> N-Acetyl-L-glutamate 5-phosphate + NADPH + H+ (R03443, EC 1.2.1.38). Catalysed by N-acetyl-gamma-glutamyl-phosphate reductase: argC (CAFEL_05245).
Step 4: N-Acetyl-L-glutamate 5-semialdehyde => N-Acetylornithine. N-Acetylornithine + 2-Oxoglutarate <=> N-Acetyl-L-glutamate 5-semialdehyde + L-Glutamate (R02283, EC 2.6.1.11). Catalysed by acetylornithine/N-succinyldiaminopimelate aminotransferase: argD.
Step 5: N-Acetylornithine => L-Ornithine. N-Acetylornithine + L-Glutamate <=> L-Ornithine + N-Acetyl-L-glutamate (R02282, EC 2.3.1.35). Catalysed by glutamate N-acetyltransferase / amino-acid N-acetyltransferase: argJ.

[Reaction sequence 7]
Step 1: D-Fructose 6-phosphate + D-Glyceraldehyde 3-phosphate <=> D-Erythrose 4-phosphate + D-Xylulose 5-phosphate (R01067, EC 2.2.1.1). Catalysed by transketolase: tkt (CAFEL_05930).
Step 2: D-Erythrose 4-phosphate + D-Fructose 6-phosphate <=> Sedoheptulose 7-phosphate + D-Glyceraldehyde 3-phosphate. Sedoheptulose 7-phosphate + D-Glyceraldehyde 3-phosphate <=> D-Erythrose 4-phosphate + D-Fructose 6-phosphate (R08575, EC 2.2.1.2). Catalysed by transaldolase: tal (CAFEL_05935).
Step 3: Sedoheptulose 7-phosphate + D-Glyceraldehyde 3-phosphate <=> D-Ribose 5-phosphate + D-Xylulose 5-phosphate (R01641, EC 2.2.1.1). Catalysed by transketolase: tkt.
Step 4: D-Xylulose 5-phosphate <=> D-Ribulose 5-phosphate. D-Ribulose 5-phosphate <=> D-Xylulose 5-phosphate (R01529, EC 5.1.3.1). Catalysed by ribulose-phosphate 3-epimerase: rpe (CAFEL_06020).
Step 5: D-Ribulose 5-phosphate <=> D-Ribose 5-phosphate. D-Ribose 5-phosphate <=> D-Ribulose 5-phosphate (R01056, EC 5.3.1.6). Catalysed by ribose 5-phosphate isomerase B: rpiB (CAFEL_08620).

[Reaction sequence 8]
Step 1: Oxaloacetate + Acetyl-CoA => Citrate. Citrate + CoA <=> Acetyl-CoA + H2O + Oxaloacetate (R00351, EC 2.3.3.1). Catalysed by citrate synthase: gltA1 (CAFEL_03130).
Step 2: Citrate => Isocitrate. Citrate <=> cis-Aconitate + H2O (R01325, EC 4.2.1.3). Catalysed by aconitate hydratase A / 2-methylisocitrate dehydratase: acn (CAFEL_05805). Then: Isocitrate <=> cis-Aconitate + H2O (R01900, EC 4.2.1.3). Catalysed by aconitate hydratase A / 2-methylisocitrate dehydratase: acn. Alternatively: Citrate <=> Isocitrate (R01324, EC 4.2.1.3). Catalysed by aconitate hydratase A / 2-methylisocitrate dehydratase: acn.
Step 3: Isocitrate => 2-Oxoglutarate. Isocitrate + NADP+ <=> Oxalosuccinate + NADPH + H+ (R01899, EC 1.1.1.42). Catalysed by isocitrate dehydrogenase: icd (CAFEL_02240). Then: Oxalosuccinate <=> 2-Oxoglutarate + CO2 (R00268, EC 1.1.1.42). Catalysed by isocitrate dehydrogenase: icd. Alternatively: Isocitrate + NADP+ <=> 2-Oxoglutarate + CO2 + NADPH + H+ (R00267, EC 1.1.1.42). Catalysed by isocitrate dehydrogenase: icd.

[Reaction sequence 9]
Step 1: L-Glutamate => L-Glutamyl 5-phosphate. ATP + L-Glutamate <=> ADP + L-Glutamyl 5-phosphate (R00239, EC 2.7.2.11). Catalysed by glutamate 5-kinase: proB (CAFEL_08450).
Step 2: L-Glutamyl 5-phosphate => L-Glutamate 5-semialdehyde. L-Glutamate 5-semialdehyde + Orthophosphate + NADP+ <=> L-Glutamyl 5-phosphate + NADPH + H+ (R03313, EC 1.2.1.41). Catalysed by glutamate-5-semialdehyde dehydrogenase: proA (CAFEL_08435).
Step 3: L-Glutamate 5-semialdehyde => (S)-1-Pyrroline-5-carboxylate. L-Glutamate 5-semialdehyde <=> (S)-1-Pyrroline-5-carboxylate + H2O (R03314). Non-enzymatic.
Step 4: (S)-1-Pyrroline-5-carboxylate => L-Proline. L-Proline + NADP+ <=> (S)-1-Pyrroline-5-carboxylate + NADPH + H+ (R01251, EC 1.5.1.2). Catalysed by pyrroline-5-carboxylate reductase: proC (CAFEL_01120).

[Reaction sequence 10]
Step 1: Carbamoyl phosphate + L-Ornithine => L-Citrulline. Carbamoyl phosphate + L-Ornithine <=> Orthophosphate + L-Citrulline (R01398, EC 2.1.3.3). Catalysed by ornithine carbamoyltransferase: argF (CAFEL_05265).
Step 2: L-Citrulline + L-Aspartate => N-(L-Arginino)succinate. ATP + L-Citrulline + L-Aspartate <=> AMP + Diphosphate + N-(L-Arginino)succinate (R01954, EC 6.3.4.5). Catalysed by argininosuccinate synthase: argG (CAFEL_05275).
Step 3: N-(L-Arginino)succinate => L-Arginine + Fumarate. N-(L-Arginino)succinate <=> Fumarate + L-Arginine (R01086, EC 4.3.2.1). Catalysed by argininosuccinate lyase: argH (CAFEL_05280).

[Reaction sequence 11]
Step 1: L-Serine => O-Acetyl-L-serine. L-Serine + Acetyl-CoA <=> O-Acetyl-L-serine + CoA (R00586, EC 2.3.1.30). Catalysed by serine O-acetyltransferase: cysE (CAFEL_09025).
Step 2: O-Acetyl-L-serine + Hydrogen sulfide => L-Cysteine. O-Acetyl-L-serine + Hydrogen sulfide <=> L-Cysteine + Acetate (R00897, EC 2.5.1.47). Catalysed by cysteine synthase: cysK1 (CAFEL_09020).

[Reaction sequence 12 (genes listed for only part of it)]
Step 1: Phosphoenolpyruvate + D-Erythrose 4-phosphate => 2-Dehydro-3-deoxy-D-arabino-heptonate 7-phosphate. Phosphoenolpyruvate + D-Erythrose 4-phosphate + H2O <=> 2-Dehydro-3-deoxy-D-arabino-heptonate 7-phosphate + Orthophosphate (R01826, EC 2.5.1.54). Catalysed by 3-deoxy-7-phosphoheptulonate synthase: aroG (CAFEL_07495).
Step 2: 2-Dehydro-3-deoxy-D-arabino-heptonate 7-phosphate => 3-Dehydroquinate. 2-Dehydro-3-deoxy-D-arabino-heptonate 7-phosphate <=> 3-Dehydroquinate + Orthophosphate (R03083, EC 4.2.3.4). Catalysed by 3-dehydroquinate synthase: aroB (CAFEL_06155).
Step 3: 3-Dehydroquinate => 3-Dehydroshikimate. 3-Dehydroquinate <=> 3-Dehydroshikimate + H2O (R03084, EC 4.2.1.10). Catalysed by 3-dehydroquinate dehydratase II: aroQ (CAFEL_06150).
Step 4: 3-Dehydroshikimate => Shikimate. Reaction R02413. No gene is listed for this step.
Step 5: Shikimate => Shikimate 3-phosphate. ATP + Shikimate <=> ADP + Shikimate 3-phosphate (R02412, EC 2.7.1.71). Catalysed by shikimate kinase: aroK (CAFEL_06160).
Step 6: Shikimate 3-phosphate => 5-O-(1-Carboxyvinyl)-3-phosphoshikimate. Phosphoenolpyruvate + Shikimate 3-phosphate <=> Orthophosphate + 5-O-(1-Carboxyvinyl)-3-phosphoshikimate (R03460, EC 2.5.1.19). Catalysed by 3-phosphoshikimate 1-carboxyvinyltransferase: aroA (CAFEL_02585).
Step 7: 5-O-(1-Carboxyvinyl)-3-phosphoshikimate => Chorismate. 5-O-(1-Carboxyvinyl)-3-phosphoshikimate <=> Chorismate + Orthophosphate (R01714, EC 4.2.3.5). Catalysed by chorismate synthase: aroC (CAFEL_06165).

[Reaction sequence 13]
Step 1: Chorismate <=> Prephenate (R01715, EC 5.4.99.5). Catalysed by chorismate mutase: CAFEL_03245.
Step 2: Prephenate => Phenylpyruvate. Prephenate <=> Phenylpyruvate + H2O + CO2 (R01373, EC 4.2.1.51). Catalysed by prephenate dehydratase: pheA (CAFEL_10290).
Step 3: Phenylpyruvate => L-Phenylalanine. L-Phenylalanine + 2-Oxoglutarate <=> Phenylpyruvate + L-Glutamate (R00694, EC 2.6.1.9). Catalysed by histidinol-phosphate aminotransferase: pat (CAFEL_03680).

[Reaction sequence 14]
Step 1: Chorismate => Prephenate. Reaction R01715 (CAFEL_03245), as in step 1 of reaction sequence 13.
Step 2: Prephenate => 3-(4-Hydroxyphenyl)pyruvate. Prephenate + NAD+ <=> 3-(4-Hydroxyphenyl)pyruvate + CO2 + NADH + H+ (R01728, EC 1.3.1.12). Catalysed by prephenate dehydrogenase: CAFEL_00550.
Step 3: 3-(4-Hydroxyphenyl)pyruvate => L-Tyrosine. L-Tyrosine + 2-Oxoglutarate <=> 3-(4-Hydroxyphenyl)pyruvate + L-Glutamate (R00734, EC 2.6.1.9). Catalysed by histidinol-phosphate aminotransferase: pat.

[Reaction sequence 15 (genes listed for only part of it)]
Step 1: Pyruvate => (R)-2-Methylmalate. Reaction R07399. No gene is listed for this step.
Step 2: (R)-2-Methylmalate => 2-Methylmaleate. (R)-2-Methylmalate <=> 2-Methylmaleate + H2O (R03896, EC 4.2.1.35). Catalysed by 3-isopropylmalate/(R)-2-methylmalate dehydratase large subunit: leuC (CAFEL_05000); 3-isopropylmalate/(R)-2-methylmalate dehydratase small subunit: leuD (CAFEL_05005).
Step 3: 2-Methylmaleate => D-erythro-3-Methylmalate. 2-Methylmaleate + H2O <=> D-erythro-3-Methylmalate (R03898, EC 4.2.1.35). Catalysed by 3-isopropylmalate/(R)-2-methylmalate dehydratase large subunit: leuC; 3-isopropylmalate/(R)-2-methylmalate dehydratase small subunit: leuD.
Step 4: D-erythro-3-Methylmalate => 2-Oxobutanoate. 2-Oxobutanoate + CO2 + NADH + H+ <=> D-erythro-3-Methylmalate + NAD+ (R00994, EC 1.1.1.85). Catalysed by 3-isopropylmalate dehydrogenase: leuB (CAFEL_04880).

[Reaction sequence 16 (genes listed for only part of it)]
Step 1: L-Methionine => S-Adenosyl-L-methionine. Orthophosphate + Diphosphate + S-Adenosyl-L-methionine <=> ATP + L-Methionine + H2O (R00177, EC 2.5.1.6). Catalysed by S-adenosylmethionine synthetase: metK (CAFEL_06060).
Step 2: S-Adenosyl-L-methionine => S-Adenosyl-L-homocysteine. Reaction R10404. No gene is listed for this step.
Step 3: S-Adenosyl-L-homocysteine => S-Ribosyl-L-homocysteine. S-Adenosyl-L-homocysteine + H2O <=> S-Ribosyl-L-homocysteine + Adenine (R00194, EC 3.2.2.9). Catalysed by adenosylhomocysteine nucleosidase: mtnN (CAFEL_09870).
Step 4: S-Ribosyl-L-homocysteine => L-Homocysteine. S-Ribosyl-L-homocysteine <=> (S)-4,5-Dihydroxypentane-2,3-dione + L-Homocysteine (R01291, EC 4.4.1.21). Catalysed by S-ribosylhomocysteine lyase: luxS (CAFEL_03775).
Step 5: L-Homocysteine => L-Cystathionine. Reaction R10305. No gene is listed for this step.
Step 6: L-Cystathionine => L-Cysteine. Reaction R01001. No gene is listed for this step.

[Reaction sequence 17 (genes listed for only part of it)]
Step 1: D-Ribulose 5-phosphate + Formaldehyde <=> D-arabino-Hex-3-ulose 6-phosphate. Reaction R05338. No gene is listed for this step.
Step 2: D-arabino-Hex-3-ulose 6-phosphate <=> D-Fructose 6-phosphate. Reaction R05339. No gene is listed for this step.
Step 3: D-Fructose 6-phosphate <=> D-Fructose 1,6-bisphosphate. ATP + D-Fructose 6-phosphate <=> ADP + D-Fructose 1,6-bisphosphate (R00756, EC 2.7.1.11). Catalysed by ATP-dependent phosphofructokinase / diphosphate-dependent phosphofructokinase: pfkA (CAFEL_04770).
Step 4: D-Fructose 1,6-bisphosphate <=> D-Glyceraldehyde 3-phosphate. D-Fructose 1,6-bisphosphate <=> Glycerone phosphate + D-Glyceraldehyde 3-phosphate (R01068, EC 4.1.2.13). Catalysed by fructose-bisphosphate aldolase, class II: fba (CAFEL_09730).

[Further reactions]
- L-Threonine => 2-Oxobutanoate. L-Threonine <=> 2-Oxobutanoate + Ammonia (R00996, EC 4.3.1.19). Catalysed by threonine dehydratase: ilvA (CAFEL_07285).
- O-Phospho-L-homoserine => L-Threonine. O-Phospho-L-homoserine + H2O <=> L-Threonine + Orthophosphate (R01466, EC 4.2.3.1). Catalysed by threonine synthase: thrC (CAFEL_07700).
- L-Arogenate => L-Phenylalanine. L-Arogenate <=> L-Phenylalanine + H2O + CO2 (R00691, EC 4.2.1.51). Catalysed by prephenate dehydratase: pheA.
- D-Ribose 5-phosphate => 5-Phospho-alpha-D-ribose 1-diphosphate. ATP + D-Ribose 5-phosphate <=> AMP + 5-Phospho-alpha-D-ribose 1-diphosphate (R01049, EC 2.7.6.1). Catalysed by ribose-phosphate pyrophosphokinase: prs (CAFEL_03695).
- N-(5'-Phospho-D-1'-ribulosylformimino)-5-amino-1-(5''-phospho-D-ribosyl)-4-imidazolecarboxamide => D-erythro-1-(Imidazol-4-yl)glycerol 3-phosphate. N-(5'-Phospho-D-1'-ribulosylformimino)-5-amino-1-(5''-phospho-D-ribosyl)-4-imidazolecarboxamide + L-Glutamine <=> D-erythro-1-(Imidazol-4-yl)glycerol 3-phosphate + 1-(5'-Phosphoribosyl)-5-amino-4-imidazolecarboxamide + L-Glutamate (R04558, EC 4.3.2.10). Catalysed by imidazole glycerol-phosphate synthase subunit HisH: hisH (CAFEL_07215).
- 3-(Imidazol-4-yl)-2-oxopropyl phosphate => L-Histidinol phosphate. L-Histidinol phosphate + 2-Oxoglutarate <=> 3-(Imidazol-4-yl)-2-oxopropyl phosphate + L-Glutamate (R03243, EC 2.6.1.9). Catalysed by histidinol-phosphate aminotransferase: pat.
- Pyruvate => Oxaloacetate. ATP + Pyruvate + HCO3- <=> ADP + Orthophosphate + Oxaloacetate (R00344, EC 6.4.1.1). Catalysed by pyruvate carboxylase: cfiB (CAFEL_02350).
- 3-Methyl-2-oxobutanoic acid => alpha-Isopropylmalate. alpha-Isopropylmalate + CoA <=> Acetyl-CoA + 3-Methyl-2-oxobutanoic acid + H2O (R01213, EC 2.3.3.13). Catalysed by 2-isopropylmalate synthase: leuA (CAFEL_00660).
- alpha-Isopropylmalate => (2R,3S)-3-Isopropylmalate. (2R,3S)-3-Isopropylmalate <=> alpha-Isopropylmalate (R10170, EC 4.2.1.33). Catalysed by 3-isopropylmalate/(R)-2-methylmalate dehydratase large subunit: leuC; 3-isopropylmalate/(R)-2-methylmalate dehydratase small subunit: leuD.
- (2R,3S)-3-Isopropylmalate => 4-Methyl-2-oxopentanoate. (2R,3S)-3-Isopropylmalate + NAD+ <=> 4-Methyl-2-oxopentanoate + CO2 + NADH + H+ (R10052, EC 1.1.1.85). Catalysed by 3-isopropylmalate dehydrogenase: leuB.
- L-Aspartate => L-Asparagine. ATP + L-Aspartate + L-Glutamine + H2O <=> AMP + Diphosphate + L-Asparagine + L-Glutamate (R00578, EC 6.3.5.4). Catalysed by asparagine synthase (glutamine-hydrolysing): CAFEL_06370, asnB (CAFEL_07565).
- L-Glutamate => L-Glutamine. ATP + L-Glutamate + Ammonia <=> ADP + Orthophosphate + L-Glutamine (R00253, EC 6.3.1.2). Catalysed by glutamine synthetase: glnA1 (CAFEL_07655), glnA2 (CAFEL_07720).
- Glycine <=> L-Serine. 5,10-Methylenetetrahydrofolate + Glycine + H2O <=> Tetrahydrofolate + L-Serine (R00945, EC 2.1.2.1). Catalysed by glycine hydroxymethyltransferase: glyA1 (CAFEL_03825).
- L-Serine => Pyruvate. L-Serine <=> Pyruvate + Ammonia (R00220, EC 4.3.1.17, 4.3.1.19). Catalysed by L-serine dehydratase: tdcG (CAFEL_06215); threonine dehydratase: ilvA.
- 2-Oxoglutarate <=> L-Glutamate. L-Alanine + 2-Oxoglutarate <=> Pyruvate + L-Glutamate (R00258, EC 2.6.1.2). Catalysed by alanine-synthesizing transaminase: alaA (CAFEL_09980).
- (S)-1-Pyrroline-5-carboxylate => L-Proline. L-Proline + NAD+ <=> (S)-1-Pyrroline-5-carboxylate + NADH + H+ (R01248, EC 1.5.1.2). Catalysed by pyrroline-5-carboxylate reductase: proC.
- O-Phospho-L-serine => L-Cysteine. O-Phospho-L-serine + Hydrogen sulfide <=> L-Cysteine + Orthophosphate (R07274, EC 2.5.1.47). Catalysed by cysteine synthase: cysK1.
- L-Histidinol => L-Histidine. L-Histidinol + 2 NAD+ + H2O <=> L-Histidine + 2 NADH + 2 H+ (R01158, EC 1.1.1.23). Catalysed by histidinol dehydrogenase: hisD (CAFEL_04420).
- L-Leucine <=> 4-Methyl-2-oxopentanoate. L-Leucine + 2-Oxoglutarate <=> 4-Methyl-2-oxopentanoate + L-Glutamate (R01090, EC 2.6.1.42). Catalysed by branched-chain amino acid aminotransferase: ilvE.

Name of this pathway: Biosynthesis of amino acids - Corynebacterium afermentans subsp. lipophilum
KEGG pathway cafe01230
Class: Pathway map

[Modules complete in this genome]
- Valine/isoleucine biosynthesis, pyruvate => valine / 2-oxobutanoate => isoleucine (M00019)
- Cysteine biosynthesis, serine => cysteine (M00021)
- Tryptophan biosynthesis, chorismate => tryptophan (M00023)
- Ornithine biosynthesis, glutamate => ornithine (M00028)
- Citrate cycle, first carbon oxidation, oxaloacetate => 2-oxoglutarate (M00010)
- Glycolysis, core module involving three-carbon compounds (M00002)
- PRPP biosynthesis, ribose-5P => PRPP (M00005)
- Pentose phosphate pathway, non-oxidative phase, fructose-6P => ribose-5P (M00007)
- Proline biosynthesis, glutamate => proline (M00015)
- Lysine biosynthesis, succinyl-DAP pathway, aspartate => lysine (M00016)
- Methionine biosynthesis, aspartate => homoserine => methionine (M00017)
- Threonine biosynthesis, aspartate => homoserine => threonine (M00018)
- Isoleucine biosynthesis, threonine => 2-oxobutanoate => isoleucine (M00570)
- Leucine biosynthesis, 2-oxoisovalerate => 2-oxoisocaproate (M00432)
- Arginine biosynthesis, ornithine => arginine (M00844)
